Pathway: Metabolic pathways - Klebsiella pneumoniae subsp. pneumoniae KPNIH29 (part 1 of 11)
KEGG pathway kpv01100
Organism: Klebsiella pneumoniae subsp. pneumoniae KPNIH29 (Prokaryotes > Bacteria > Enterobacteria > Klebsiella)
The steps and any description are KEGG's general ones. This genome's genes are matched to them by orthology.
Only part of this genome's gene assignments is listed here.
Class: Pathway map

Fatty acid biosynthesis, elongation (module M00083, complete in this genome):
Step 1: Acetyl-[acyl-carrier protein] + Malonyl-[acyl-carrier protein] <=> Acetoacetyl-[acp]. Acetyl-[acyl-carrier protein] + Malonyl-[acyl-carrier protein] <=> Acetoacetyl-[acp] + CO2 + Acyl-carrier protein (R04355, EC 2.3.1.179, 2.3.1.41). Catalysed by 3-oxoacyl-[acyl-carrier-protein] synthase I: KPNIH29_18880; 3-oxoacyl-[acyl-carrier-protein] synthase II: KPNIH29_09845, KPNIH29_13720.
Step 2: Acetoacetyl-[acp] <=> (3R)-3-Hydroxybutanoyl-[acyl-carrier protein]. (3R)-3-Hydroxybutanoyl-[acyl-carrier protein] + NADP+ <=> Acetoacetyl-[acp] + NADPH + H+ (R04533, EC 1.1.1.100). Catalysed by 3-oxoacyl-[acyl-carrier protein] reductase: KPNIH29_07435, fabG (KPNIH29_09835), KPNIH29_13255, KPNIH29_17320, KPNIH29_27405.
Step 3: (3R)-3-Hydroxybutanoyl-[acyl-carrier protein] <=> But-2-enoyl-[acyl-carrier protein]. (3R)-3-Hydroxybutanoyl-[acyl-carrier protein] <=> But-2-enoyl-[acyl-carrier protein] + H2O (R04428, EC 4.2.1.59). Catalysed by 3-hydroxyacyl-[acyl-carrier protein] dehydratase / trans-2-decenoyl-[acyl-carrier protein] isomerase: KPNIH29_09320; 3-hydroxyacyl-[acyl-carrier-protein] dehydratase: KPNIH29_04835.
Step 4: But-2-enoyl-[acyl-carrier protein] <=> Butyryl-[acp]. Butyryl-[acp] + NAD+ <=> But-2-enoyl-[acyl-carrier protein] + NADH + H+ (R04429, EC 1.3.1.9). Catalysed by enoyl-[acyl-carrier protein] reductase I: KPNIH29_11165. Alternatively: Butyryl-[acp] + NADP+ <=> But-2-enoyl-[acyl-carrier protein] + NADPH + H+ (R04430, EC 1.3.1.10). Catalysed by enoyl-[acyl-carrier protein] reductase I: KPNIH29_11165.
Step 5: Butyryl-[acp] + Malonyl-[acyl-carrier protein] <=> 3-Oxohexanoyl-[acp]. Butyryl-[acp] + Malonyl-[acyl-carrier protein] <=> 3-Oxohexanoyl-[acp] + CO2 + Acyl-carrier protein (R04952, EC 2.3.1.179, 2.3.1.41). Catalysed by 3-oxoacyl-[acyl-carrier-protein] synthase I: KPNIH29_18880; 3-oxoacyl-[acyl-carrier-protein] synthase II: KPNIH29_09845, KPNIH29_13720.
Step 6: 3-Oxohexanoyl-[acp] <=> (3R)-3-Hydroxyhexanoyl-[acyl-carrier protein]. (3R)-3-Hydroxyhexanoyl-[acyl-carrier protein] + NADP+ <=> 3-Oxohexanoyl-[acp] + NADPH + H+ (R04953, EC 1.1.1.100). Catalysed by 3-oxoacyl-[acyl-carrier protein] reductase: KPNIH29_07435, fabG, KPNIH29_13255, KPNIH29_17320, KPNIH29_27405.
Step 7: (3R)-3-Hydroxyhexanoyl-[acyl-carrier protein] <=> trans-Hex-2-enoyl-[acp]. (3R)-3-Hydroxyhexanoyl-[acyl-carrier protein] <=> trans-Hex-2-enoyl-[acp] + H2O (R04954, EC 4.2.1.59). Catalysed by 3-hydroxyacyl-[acyl-carrier protein] dehydratase / trans-2-decenoyl-[acyl-carrier protein] isomerase: KPNIH29_09320; 3-hydroxyacyl-[acyl-carrier-protein] dehydratase: KPNIH29_04835.
Step 8: trans-Hex-2-enoyl-[acp] <=> Hexanoyl-[acp]. Hexanoyl-[acp] + NAD+ <=> trans-Hex-2-enoyl-[acp] + NADH + H+ (R04955, EC 1.3.1.9). Catalysed by enoyl-[acyl-carrier protein] reductase I: KPNIH29_11165. Alternatively: Hexanoyl-[acp] + NADP+ <=> trans-Hex-2-enoyl-[acp] + NADPH + H+ (R04956, EC 1.3.1.10). Catalysed by enoyl-[acyl-carrier protein] reductase I: KPNIH29_11165.
Step 9: Hexanoyl-[acp] + Malonyl-[acyl-carrier protein] <=> 3-Oxooctanoyl-[acp]. Hexanoyl-[acp] + Malonyl-[acyl-carrier protein] <=> 3-Oxooctanoyl-[acp] + CO2 + Acyl-carrier protein (R04957, EC 2.3.1.179, 2.3.1.41). Catalysed by 3-oxoacyl-[acyl-carrier-protein] synthase I: KPNIH29_18880; 3-oxoacyl-[acyl-carrier-protein] synthase II: KPNIH29_09845, KPNIH29_13720.
Step 10: 3-Oxooctanoyl-[acp] <=> (3R)-3-Hydroxyoctanoyl-[acyl-carrier protein]. (3R)-3-Hydroxyoctanoyl-[acyl-carrier protein] + NADP+ <=> 3-Oxooctanoyl-[acp] + NADPH + H+ (R04536, EC 1.1.1.100). Catalysed by 3-oxoacyl-[acyl-carrier protein] reductase: KPNIH29_07435, fabG, KPNIH29_13255, KPNIH29_17320, KPNIH29_27405.
Step 11: (3R)-3-Hydroxyoctanoyl-[acyl-carrier protein] <=> trans-Oct-2-enoyl-[acp]. (3R)-3-Hydroxyoctanoyl-[acyl-carrier protein] <=> trans-Oct-2-enoyl-[acp] + H2O (R04537, EC 4.2.1.59). Catalysed by 3-hydroxyacyl-[acyl-carrier protein] dehydratase / trans-2-decenoyl-[acyl-carrier protein] isomerase: KPNIH29_09320; 3-hydroxyacyl-[acyl-carrier-protein] dehydratase: KPNIH29_04835.
Step 12: trans-Oct-2-enoyl-[acp] <=> Octanoyl-[acp]. Octanoyl-[acp] + NAD+ <=> trans-Oct-2-enoyl-[acp] + NADH + H+ (R04958, EC 1.3.1.9). Catalysed by enoyl-[acyl-carrier protein] reductase I: KPNIH29_11165. Alternatively: Octanoyl-[acp] + NADP+ <=> trans-Oct-2-enoyl-[acp] + NADPH + H+ (R04959, EC 1.3.1.10). Catalysed by enoyl-[acyl-carrier protein] reductase I: KPNIH29_11165.
Step 13: Octanoyl-[acp] + Malonyl-[acyl-carrier protein] <=> 3-Oxodecanoyl-[acp]. Octanoyl-[acp] + Malonyl-[acyl-carrier protein] <=> 3-Oxodecanoyl-[acp] + CO2 + Acyl-carrier protein (R04960, EC 2.3.1.179, 2.3.1.41). Catalysed by 3-oxoacyl-[acyl-carrier-protein] synthase I: KPNIH29_18880; 3-oxoacyl-[acyl-carrier-protein] synthase II: KPNIH29_09845, KPNIH29_13720.
Step 14: 3-Oxodecanoyl-[acp] <=> (3R)-3-Hydroxydecanoyl-[acyl-carrier protein]. (3R)-3-Hydroxydecanoyl-[acyl-carrier protein] + NADP+ <=> 3-Oxodecanoyl-[acp] + NADPH (R04534, EC 1.1.1.100). Catalysed by 3-oxoacyl-[acyl-carrier protein] reductase: KPNIH29_07435, fabG, KPNIH29_13255, KPNIH29_17320, KPNIH29_27405.
Step 15: (3R)-3-Hydroxydecanoyl-[acyl-carrier protein] <=> trans-Dec-2-enoyl-[acp]. (3R)-3-Hydroxydecanoyl-[acyl-carrier protein] <=> trans-Dec-2-enoyl-[acp] + H2O (R04535, EC 4.2.1.59). Catalysed by 3-hydroxyacyl-[acyl-carrier protein] dehydratase / trans-2-decenoyl-[acyl-carrier protein] isomerase: KPNIH29_09320; 3-hydroxyacyl-[acyl-carrier-protein] dehydratase: KPNIH29_04835.
Step 16: trans-Dec-2-enoyl-[acp] <=> Decanoyl-[acp]. Decanoyl-[acp] + NAD+ <=> trans-Dec-2-enoyl-[acp] + NADH + H+ (R04961, EC 1.3.1.9). Catalysed by enoyl-[acyl-carrier protein] reductase I: KPNIH29_11165. Alternatively: Decanoyl-[acp] + NADP+ <=> trans-Dec-2-enoyl-[acp] + NADPH + H+ (R04962, EC 1.3.1.10). Catalysed by enoyl-[acyl-carrier protein] reductase I: KPNIH29_11165.
Step 17: Decanoyl-[acp] + Malonyl-[acyl-carrier protein] <=> 3-Oxododecanoyl-[acp]. Decanoyl-[acp] + Malonyl-[acyl-carrier protein] <=> 3-Oxododecanoyl-[acp] + CO2 + Acyl-carrier protein (R04963, EC 2.3.1.179, 2.3.1.41). Catalysed by 3-oxoacyl-[acyl-carrier-protein] synthase I: KPNIH29_18880; 3-oxoacyl-[acyl-carrier-protein] synthase II: KPNIH29_09845, KPNIH29_13720.
Step 18: 3-Oxododecanoyl-[acp] <=> (3R)-3-Hydroxydodecanoyl-[acyl-carrier protein]. (3R)-3-Hydroxydodecanoyl-[acyl-carrier protein] + NADP+ <=> 3-Oxododecanoyl-[acp] + NADPH + H+ (R04964, EC 1.1.1.100). Catalysed by 3-oxoacyl-[acyl-carrier protein] reductase: KPNIH29_07435, fabG, KPNIH29_13255, KPNIH29_17320, KPNIH29_27405.
Step 19: (3R)-3-Hydroxydodecanoyl-[acyl-carrier protein] <=> trans-Dodec-2-enoyl-[acp]. (3R)-3-Hydroxydodecanoyl-[acyl-carrier protein] <=> trans-Dodec-2-enoyl-[acp] + H2O (R04965, EC 4.2.1.59). Catalysed by 3-hydroxyacyl-[acyl-carrier protein] dehydratase / trans-2-decenoyl-[acyl-carrier protein] isomerase: KPNIH29_09320; 3-hydroxyacyl-[acyl-carrier-protein] dehydratase: KPNIH29_04835.
Step 20: trans-Dodec-2-enoyl-[acp] <=> Dodecanoyl-[acyl-carrier protein]. Dodecanoyl-[acyl-carrier protein] + NAD+ <=> trans-Dodec-2-enoyl-[acp] + NADH + H+ (R04724, EC 1.3.1.9). Catalysed by enoyl-[acyl-carrier protein] reductase I: KPNIH29_11165. Alternatively: Dodecanoyl-[acyl-carrier protein] + NADP+ <=> trans-Dodec-2-enoyl-[acp] + NADPH + H+ (R04725, EC 1.3.1.10). Catalysed by enoyl-[acyl-carrier protein] reductase I: KPNIH29_11165.
Step 21: Dodecanoyl-[acyl-carrier protein] + Malonyl-[acyl-carrier protein] <=> 3-Oxotetradecanoyl-[acp]. Dodecanoyl-[acyl-carrier protein] + Malonyl-[acyl-carrier protein] <=> 3-Oxotetradecanoyl-[acp] + CO2 + Acyl-carrier protein (R04726, EC 2.3.1.179, 2.3.1.41). Catalysed by 3-oxoacyl-[acyl-carrier-protein] synthase I: KPNIH29_18880; 3-oxoacyl-[acyl-carrier-protein] synthase II: KPNIH29_09845, KPNIH29_13720.
Step 22: 3-Oxotetradecanoyl-[acp] <=> (3R)-3-Hydroxytetradecanoyl-[acyl-carrier protein]. (3R)-3-Hydroxytetradecanoyl-[acyl-carrier protein] + NADP+ <=> 3-Oxotetradecanoyl-[acp] + NADPH + H+ (R04566, EC 1.1.1.100). Catalysed by 3-oxoacyl-[acyl-carrier protein] reductase: KPNIH29_07435, fabG, KPNIH29_13255, KPNIH29_17320, KPNIH29_27405.
Step 23: (3R)-3-Hydroxytetradecanoyl-[acyl-carrier protein] <=> trans-Tetradec-2-enoyl-[acp]. (3R)-3-Hydroxytetradecanoyl-[acyl-carrier protein] <=> trans-Tetradec-2-enoyl-[acp] + H2O (R04568, EC 4.2.1.59). Catalysed by 3-hydroxyacyl-[acyl-carrier protein] dehydratase / trans-2-decenoyl-[acyl-carrier protein] isomerase: KPNIH29_09320; 3-hydroxyacyl-[acyl-carrier-protein] dehydratase: KPNIH29_04835.
Step 24: trans-Tetradec-2-enoyl-[acp] <=> Tetradecanoyl-[acp]. Tetradecanoyl-[acp] + NAD+ <=> trans-Tetradec-2-enoyl-[acp] + NADH + H+ (R04966, EC 1.3.1.9). Catalysed by enoyl-[acyl-carrier protein] reductase I: KPNIH29_11165. Alternatively: Tetradecanoyl-[acp] + NADP+ <=> trans-Tetradec-2-enoyl-[acp] + NADPH + H+ (R04967, EC 1.3.1.10). Catalysed by enoyl-[acyl-carrier protein] reductase I: KPNIH29_11165.
Step 25: Tetradecanoyl-[acp] + Malonyl-[acyl-carrier protein] <=> 3-Oxohexadecanoyl-[acp]. Tetradecanoyl-[acp] + Malonyl-[acyl-carrier protein] <=> 3-Oxohexadecanoyl-[acp] + CO2 + Acyl-carrier protein (R04968, EC 2.3.1.179, 2.3.1.41). Catalysed by 3-oxoacyl-[acyl-carrier-protein] synthase I: KPNIH29_18880; 3-oxoacyl-[acyl-carrier-protein] synthase II: KPNIH29_09845, KPNIH29_13720.
Step 26: 3-Oxohexadecanoyl-[acp] <=> (3R)-3-Hydroxypalmitoyl-[acyl-carrier protein]. (3R)-3-Hydroxypalmitoyl-[acyl-carrier protein] + NADP+ <=> 3-Oxohexadecanoyl-[acp] + NADPH + H+ (R04543, EC 1.1.1.100). Catalysed by 3-oxoacyl-[acyl-carrier protein] reductase: KPNIH29_07435, fabG, KPNIH29_13255, KPNIH29_17320, KPNIH29_27405.
Step 27: (3R)-3-Hydroxypalmitoyl-[acyl-carrier protein] <=> trans-Hexadec-2-enoyl-[acp]. (3R)-3-Hydroxypalmitoyl-[acyl-carrier protein] <=> trans-Hexadec-2-enoyl-[acp] + H2O (R04544, EC 4.2.1.59). Catalysed by 3-hydroxyacyl-[acyl-carrier protein] dehydratase / trans-2-decenoyl-[acyl-carrier protein] isomerase: KPNIH29_09320; 3-hydroxyacyl-[acyl-carrier-protein] dehydratase: KPNIH29_04835.
Step 28: trans-Hexadec-2-enoyl-[acp] <=> Hexadecanoyl-[acp]. Hexadecanoyl-[acp] + NAD+ <=> trans-Hexadec-2-enoyl-[acp] + NADH + H+ (R04969, EC 1.3.1.9). Catalysed by enoyl-[acyl-carrier protein] reductase I: KPNIH29_11165. Alternatively: Hexadecanoyl-[acp] + NADP+ <=> trans-Hexadec-2-enoyl-[acp] + NADPH + H+ (R04970, EC 1.3.1.10). Catalysed by enoyl-[acyl-carrier protein] reductase I: KPNIH29_11165.

beta-Oxidation (module M00087, complete in this genome):
Step 1: Palmitoyl-CoA <=> trans-Hexadec-2-enoyl-CoA. Palmitoyl-CoA + FAD <=> trans-Hexadec-2-enoyl-CoA + FADH2 (R01279, EC 1.3.99.-). Catalysed by acyl-CoA dehydrogenase: fadE (KPNIH29_05045).
Step 2: trans-Hexadec-2-enoyl-CoA <=> (S)-3-Hydroxyhexadecanoyl-CoA. (S)-3-Hydroxyhexadecanoyl-CoA <=> trans-Hexadec-2-enoyl-CoA + H2O (R04738, EC 4.2.1.17). Catalysed by enoyl-CoA hydratase: KPNIH29_11800; 3-hydroxyacyl-CoA dehydrogenase / enoyl-CoA hydratase / 3-hydroxybutyryl-CoA epimerase: fadJ (KPNIH29_18930); 3-hydroxyacyl-CoA dehydrogenase / enoyl-CoA hydratase / 3-hydroxybutyryl-CoA epimerase / enoyl-CoA isomerase: fadB (KPNIH29_00975).
Step 3: (S)-3-Hydroxyhexadecanoyl-CoA <=> 3-Oxopalmitoyl-CoA. (S)-3-Hydroxyhexadecanoyl-CoA + NAD+ <=> 3-Oxopalmitoyl-CoA + NADH + H+ (R04737, EC 1.1.1.35). Catalysed by 3-hydroxyacyl-CoA dehydrogenase / enoyl-CoA hydratase / 3-hydroxybutyryl-CoA epimerase: fadJ; 3-hydroxyacyl-CoA dehydrogenase / enoyl-CoA hydratase / 3-hydroxybutyryl-CoA epimerase / enoyl-CoA isomerase: fadB.
Step 4: 3-Oxopalmitoyl-CoA <=> Tetradecanoyl-CoA + Acetyl-CoA. Tetradecanoyl-CoA + Acetyl-CoA <=> CoA + 3-Oxopalmitoyl-CoA (R03991, EC 2.3.1.16). Catalysed by acetyl-CoA acyltransferase: fadA (KPNIH29_00970), fadI (KPNIH29_18935).
Step 5: Tetradecanoyl-CoA <=> trans-Tetradec-2-enoyl-CoA. Tetradecanoyl-CoA + FAD <=> trans-Tetradec-2-enoyl-CoA + FADH2 (R03990, EC 1.3.99.-). Catalysed by acyl-CoA dehydrogenase: fadE.
Step 6: trans-Tetradec-2-enoyl-CoA <=> (S)-3-Hydroxytetradecanoyl-CoA. (S)-3-Hydroxytetradecanoyl-CoA <=> trans-Tetradec-2-enoyl-CoA + H2O (R04740, EC 4.2.1.17). Catalysed by enoyl-CoA hydratase: KPNIH29_11800; 3-hydroxyacyl-CoA dehydrogenase / enoyl-CoA hydratase / 3-hydroxybutyryl-CoA epimerase: fadJ; 3-hydroxyacyl-CoA dehydrogenase / enoyl-CoA hydratase / 3-hydroxybutyryl-CoA epimerase / enoyl-CoA isomerase: fadB.
Step 7: (S)-3-Hydroxytetradecanoyl-CoA <=> 3-Oxotetradecanoyl-CoA. (S)-3-Hydroxytetradecanoyl-CoA + NAD+ <=> 3-Oxotetradecanoyl-CoA + NADH (R04739, EC 1.1.1.35). Catalysed by 3-hydroxyacyl-CoA dehydrogenase / enoyl-CoA hydratase / 3-hydroxybutyryl-CoA epimerase: fadJ; 3-hydroxyacyl-CoA dehydrogenase / enoyl-CoA hydratase / 3-hydroxybutyryl-CoA epimerase / enoyl-CoA isomerase: fadB.
Step 8: 3-Oxotetradecanoyl-CoA <=> Lauroyl-CoA + Acetyl-CoA. Lauroyl-CoA + Acetyl-CoA <=> CoA + 3-Oxotetradecanoyl-CoA (R03858, EC 2.3.1.16). Catalysed by acetyl-CoA acyltransferase: fadA, fadI.
Step 9: Lauroyl-CoA <=> 2-trans-Dodecenoyl-CoA. Lauroyl-CoA + FAD <=> 2-trans-Dodecenoyl-CoA + FADH2 (R03857, EC 1.3.99.-). Catalysed by acyl-CoA dehydrogenase: fadE.
Step 10: 2-trans-Dodecenoyl-CoA <=> (S)-3-Hydroxydodecanoyl-CoA. (S)-3-Hydroxydodecanoyl-CoA <=> 2-trans-Dodecenoyl-CoA + H2O (R04170, EC 4.2.1.17). Catalysed by enoyl-CoA hydratase: KPNIH29_11800; 3-hydroxyacyl-CoA dehydrogenase / enoyl-CoA hydratase / 3-hydroxybutyryl-CoA epimerase: fadJ; 3-hydroxyacyl-CoA dehydrogenase / enoyl-CoA hydratase / 3-hydroxybutyryl-CoA epimerase / enoyl-CoA isomerase: fadB.
Step 11: (S)-3-Hydroxydodecanoyl-CoA <=> 3-Oxododecanoyl-CoA. (S)-3-Hydroxydodecanoyl-CoA + NAD+ <=> 3-Oxododecanoyl-CoA + NADH + H+ (R04741, EC 1.1.1.35). Catalysed by 3-hydroxyacyl-CoA dehydrogenase / enoyl-CoA hydratase / 3-hydroxybutyryl-CoA epimerase: fadJ; 3-hydroxyacyl-CoA dehydrogenase / enoyl-CoA hydratase / 3-hydroxybutyryl-CoA epimerase / enoyl-CoA isomerase: fadB.
Step 12: 3-Oxododecanoyl-CoA <=> Decanoyl-CoA + Acetyl-CoA. Decanoyl-CoA + Acetyl-CoA <=> CoA + 3-Oxododecanoyl-CoA (R04742, EC 2.3.1.16). Catalysed by acetyl-CoA acyltransferase: fadA, fadI.
Step 13: Decanoyl-CoA <=> trans-Dec-2-enoyl-CoA. Decanoyl-CoA + FAD <=> trans-Dec-2-enoyl-CoA + FADH2 (R04754, EC 1.3.99.-). Catalysed by acyl-CoA dehydrogenase: fadE.
Step 14: trans-Dec-2-enoyl-CoA <=> (S)-Hydroxydecanoyl-CoA. (S)-Hydroxydecanoyl-CoA <=> trans-Dec-2-enoyl-CoA + H2O (R04744, EC 4.2.1.17). Catalysed by enoyl-CoA hydratase: KPNIH29_11800; 3-hydroxyacyl-CoA dehydrogenase / enoyl-CoA hydratase / 3-hydroxybutyryl-CoA epimerase: fadJ; 3-hydroxyacyl-CoA dehydrogenase / enoyl-CoA hydratase / 3-hydroxybutyryl-CoA epimerase / enoyl-CoA isomerase: fadB.
Step 15: (S)-Hydroxydecanoyl-CoA <=> 3-Oxodecanoyl-CoA. Reaction R04743.
Step 16: 3-Oxodecanoyl-CoA <=> Octanoyl-CoA + Acetyl-CoA. Octanoyl-CoA + Acetyl-CoA <=> CoA + 3-Oxodecanoyl-CoA (R03778, EC 2.3.1.16). Catalysed by acetyl-CoA acyltransferase: fadA, fadI.
Step 17: Octanoyl-CoA <=> trans-Oct-2-enoyl-CoA. Octanoyl-CoA + FAD <=> trans-Oct-2-enoyl-CoA + FADH2 (R03777, EC 1.3.99.-). Catalysed by acyl-CoA dehydrogenase: fadE.
Step 18: trans-Oct-2-enoyl-CoA <=> (S)-3-Hydroxyoctanoyl-CoA. (S)-3-Hydroxyoctanoyl-CoA <=> trans-Oct-2-enoyl-CoA + H2O (R04746, EC 4.2.1.17). Catalysed by enoyl-CoA hydratase: KPNIH29_11800; 3-hydroxyacyl-CoA dehydrogenase / enoyl-CoA hydratase / 3-hydroxybutyryl-CoA epimerase: fadJ; 3-hydroxyacyl-CoA dehydrogenase / enoyl-CoA hydratase / 3-hydroxybutyryl-CoA epimerase / enoyl-CoA isomerase: fadB.
Step 19: (S)-3-Hydroxyoctanoyl-CoA <=> 3-Oxooctanoyl-CoA. (S)-3-Hydroxyoctanoyl-CoA + NAD+ <=> 3-Oxooctanoyl-CoA + NADH + H+ (R04745, EC 1.1.1.35). Catalysed by 3-hydroxyacyl-CoA dehydrogenase / enoyl-CoA hydratase / 3-hydroxybutyryl-CoA epimerase: fadJ; 3-hydroxyacyl-CoA dehydrogenase / enoyl-CoA hydratase / 3-hydroxybutyryl-CoA epimerase / enoyl-CoA isomerase: fadB.
Step 20: 3-Oxooctanoyl-CoA <=> Hexanoyl-CoA + Acetyl-CoA. Hexanoyl-CoA + Acetyl-CoA <=> CoA + 3-Oxooctanoyl-CoA (R04747, EC 2.3.1.16). Catalysed by acetyl-CoA acyltransferase: fadA, fadI.
Step 21: Hexanoyl-CoA <=> trans-Hex-2-enoyl-CoA. Hexanoyl-CoA + FAD <=> trans-Hex-2-enoyl-CoA + FADH2 (R04751, EC 1.3.99.-). Catalysed by acyl-CoA dehydrogenase: fadE.
Step 22: trans-Hex-2-enoyl-CoA <=> (S)-Hydroxyhexanoyl-CoA. (S)-Hydroxyhexanoyl-CoA <=> trans-Hex-2-enoyl-CoA + H2O (R04749, EC 4.2.1.17). Catalysed by enoyl-CoA hydratase: KPNIH29_11800; 3-hydroxyacyl-CoA dehydrogenase / enoyl-CoA hydratase / 3-hydroxybutyryl-CoA epimerase: fadJ; 3-hydroxyacyl-CoA dehydrogenase / enoyl-CoA hydratase / 3-hydroxybutyryl-CoA epimerase / enoyl-CoA isomerase: fadB.
Step 23: (S)-Hydroxyhexanoyl-CoA <=> 3-Oxohexanoyl-CoA. (S)-Hydroxyhexanoyl-CoA + NAD+ <=> 3-Oxohexanoyl-CoA + NADH + H+ (R04748, EC 1.1.1.35). Catalysed by 3-hydroxyacyl-CoA dehydrogenase / enoyl-CoA hydratase / 3-hydroxybutyryl-CoA epimerase: fadJ; 3-hydroxyacyl-CoA dehydrogenase / enoyl-CoA hydratase / 3-hydroxybutyryl-CoA epimerase / enoyl-CoA isomerase: fadB.
Step 24: 3-Oxohexanoyl-CoA <=> Butanoyl-CoA + Acetyl-CoA. Acetyl-CoA + Butanoyl-CoA <=> CoA + 3-Oxohexanoyl-CoA (R01177, EC 2.3.1.16, 2.3.1.9). Catalysed by acetyl-CoA C-acetyltransferase: KPNIH29_13250, KPNIH29_15190, KPNIH29_21785; acetyl-CoA acyltransferase: fadA, fadI.
Step 25: Butanoyl-CoA <=> Crotonoyl-CoA. Butanoyl-CoA + FAD <=> FADH2 + Crotonoyl-CoA (R01175, EC 1.3.99.-). Catalysed by acyl-CoA dehydrogenase: fadE.
Step 26: Crotonoyl-CoA <=> (S)-3-Hydroxybutanoyl-CoA. (S)-3-Hydroxybutanoyl-CoA <=> Crotonoyl-CoA + H2O (R03026, EC 4.2.1.17). Catalysed by enoyl-CoA hydratase: KPNIH29_11800; 3-hydroxyacyl-CoA dehydrogenase / enoyl-CoA hydratase / 3-hydroxybutyryl-CoA epimerase: fadJ; 3-hydroxyacyl-CoA dehydrogenase / enoyl-CoA hydratase / 3-hydroxybutyryl-CoA epimerase / enoyl-CoA isomerase: fadB.
Step 27: (S)-3-Hydroxybutanoyl-CoA <=> Acetoacetyl-CoA. (S)-3-Hydroxybutanoyl-CoA + NAD+ <=> Acetoacetyl-CoA + NADH + H+ (R01975, EC 1.1.1.35). Catalysed by 3-hydroxyacyl-CoA dehydrogenase / enoyl-CoA hydratase / 3-hydroxybutyryl-CoA epimerase: fadJ; 3-hydroxyacyl-CoA dehydrogenase / enoyl-CoA hydratase / 3-hydroxybutyryl-CoA epimerase / enoyl-CoA isomerase: fadB.
Step 28: Acetoacetyl-CoA <=> Acetyl-CoA. 2 Acetyl-CoA <=> CoA + Acetoacetyl-CoA (R00238, EC 2.3.1.16, 2.3.1.9). Catalysed by acetyl-CoA C-acetyltransferase: KPNIH29_13250, KPNIH29_15190, KPNIH29_21785; acetyl-CoA acyltransferase: fadA, fadI.

Tetrahydrofolate biosynthesis, GTP => THF (module M00126, complete in this genome):
Step 1: GTP <=> Formamidopyrimidine nucleoside triphosphate. GTP + H2O <=> Formamidopyrimidine nucleoside triphosphate (R00428, EC 3.5.4.16). Catalysed by GTP cyclohydrolase IA: folE (KPNIH29_18225).
Step 2: Formamidopyrimidine nucleoside triphosphate <=> 2,5-Diaminopyrimidine nucleoside triphosphate. Formamidopyrimidine nucleoside triphosphate + H2O <=> 2,5-Diaminopyrimidine nucleoside triphosphate + Formate (R05046, EC 3.5.4.16). Catalysed by GTP cyclohydrolase IA: folE.
Step 3: 2,5-Diaminopyrimidine nucleoside triphosphate <=> 2,5-Diamino-6-(5'-triphosphoryl-3',4'-trihydroxy-2'-oxopentyl)-amino-4-oxopyrimidine (R05048, EC 3.5.4.16). Catalysed by GTP cyclohydrolase IA: folE.
Step 4: 2,5-Diamino-6-(5'-triphosphoryl-3',4'-trihydroxy-2'-oxopentyl)-amino-4-oxopyrimidine <=> 7,8-Dihydroneopterin 3'-triphosphate. 7,8-Dihydroneopterin 3'-triphosphate + H2O <=> 2,5-Diamino-6-(5'-triphosphoryl-3',4'-trihydroxy-2'-oxopentyl)-amino-4-oxopyrimidine (R04639, EC 3.5.4.16). Catalysed by GTP cyclohydrolase IA: folE.
Step 5: 7,8-Dihydroneopterin 3'-triphosphate <=> Dihydroneopterin phosphate. 7,8-Dihydroneopterin 3'-triphosphate + H2O <=> Dihydroneopterin phosphate + Diphosphate (R04638, EC 3.6.1.67). Catalysed by dihydroneopterin triphosphate diphosphatase: nudB (KPNIH29_16900).
Step 6: Dihydroneopterin phosphate <=> 7,8-Dihydroneopterin. Reaction R04621.
- Alternative to steps 5-6: 7,8-Dihydroneopterin 3'-triphosphate <=> 7,8-Dihydroneopterin. 7,8-Dihydroneopterin 3'-triphosphate + 3 H2O <=> 7,8-Dihydroneopterin + 3 Orthophosphate (R04620, EC 3.1.3.1). Catalysed by alkaline phosphatase: KPNIH29_05545.
Step 7: 7,8-Dihydroneopterin <=> 6-(Hydroxymethyl)-7,8-dihydropterin. 7,8-Dihydroneopterin <=> Glycolaldehyde + 6-(Hydroxymethyl)-7,8-dihydropterin (R03504, EC 4.1.2.25). Catalysed by 7,8-dihydroneopterin aldolase/epimerase/oxygenase: folB (KPNIH29_22800).
Step 8: 6-(Hydroxymethyl)-7,8-dihydropterin <=> 6-Hydroxymethyl-7,8-dihydropterin diphosphate. ATP + 6-(Hydroxymethyl)-7,8-dihydropterin <=> AMP + 6-Hydroxymethyl-7,8-dihydropterin diphosphate (R03503, EC 2.7.6.3). Catalysed by 2-amino-4-hydroxy-6-hydroxymethyldihydropteridine diphosphokinase: KPNIH29_04560.
Step 9: From the product of step 7: 6-(Hydroxymethyl)-7,8-dihydropterin <=> Dihydropteroate. 6-(Hydroxymethyl)-7,8-dihydropterin + 4-Aminobenzoate <=> Dihydropteroate + H2O (R03066, EC 2.5.1.15). Catalysed by dihydropteroate synthase: folP (KPNIH29_23480).
Step 10: From the product of step 8: 6-Hydroxymethyl-7,8-dihydropterin diphosphate <=> Dihydropteroate. 6-Hydroxymethyl-7,8-dihydropterin diphosphate + 4-Aminobenzoate <=> Diphosphate + Dihydropteroate (R03067, EC 2.5.1.15). Catalysed by dihydropteroate synthase: folP.
Step 11: Dihydropteroate <=> Dihydrofolate. ATP + Dihydropteroate + L-Glutamate <=> ADP + Orthophosphate + Dihydrofolate (R02237, EC 6.3.2.12, 6.3.2.17). Catalysed by dihydrofolate synthase / folylpolyglutamate synthase: KPNIH29_18840.
Step 12: Dihydrofolate <=> Tetrahydrofolate. Tetrahydrofolate + NAD+ <=> Dihydrofolate + NADH + H+ (R00936, EC 1.5.1.3). Catalysed by dihydrofolate reductase: folA (KPNIH29_04035); dihydromonapterin reductase / dihydrofolate reductase: KPNIH29_12055; dihydrofolate reductase (trimethoprim resistance protein): KPNIH29_26440. Alternatively: Tetrahydrofolate + NADP+ <=> Dihydrofolate + NADPH + H+ (R00939, EC 1.5.1.3). Catalysed by dihydrofolate reductase: folA; dihydromonapterin reductase / dihydrofolate reductase: KPNIH29_12055; dihydrofolate reductase (trimethoprim resistance protein): KPNIH29_26440.

Citrate cycle (TCA cycle, Krebs cycle) (module M00009, complete in this genome):
Step 1: Acetyl-CoA + Oxaloacetate <=> Citrate. Citrate + CoA <=> Acetyl-CoA + H2O + Oxaloacetate (R00351, EC 2.3.3.1). Catalysed by citrate synthase: gltA (KPNIH29_06690), gltA (KPNIH29_08010).
Step 2: Citrate <=> Isocitrate. Citrate <=> cis-Aconitate + H2O (R01325, EC 4.2.1.3). Catalysed by aconitate hydratase: KPNIH29_11095; aconitate hydratase 2 / 2-methylisocitrate dehydratase: KPNIH29_04465. Then: Isocitrate <=> cis-Aconitate + H2O (R01900, EC 4.2.1.3). Catalysed by aconitate hydratase: KPNIH29_11095; aconitate hydratase 2 / 2-methylisocitrate dehydratase: KPNIH29_04465. Alternatively: Citrate <=> Isocitrate (R01324, EC 4.2.1.3). Catalysed by aconitate hydratase: KPNIH29_11095; aconitate hydratase 2 / 2-methylisocitrate dehydratase: KPNIH29_04465.
Step 3: Isocitrate <=> 2-Oxoglutarate. Isocitrate + NADP+ <=> Oxalosuccinate + NADPH + H+ (R01899, EC 1.1.1.42). Catalysed by isocitrate dehydrogenase: KPNIH29_10120. Then: Oxalosuccinate <=> 2-Oxoglutarate + CO2 (R00268, EC 1.1.1.42). Catalysed by isocitrate dehydrogenase: KPNIH29_10120. Alternatively: Isocitrate + NADP+ <=> 2-Oxoglutarate + CO2 + NADPH + H+ (R00267, EC 1.1.1.42). Catalysed by isocitrate dehydrogenase: KPNIH29_10120.
Step 4: 2-Oxoglutarate + Enzyme N6-(lipoyl)lysine => [Dihydrolipoyllysine-residue succinyltransferase] S-succinyldihydrolipoyllysine. 2-Oxoglutarate + Thiamin diphosphate <=> 3-Carboxy-1-hydroxypropyl-ThPP + CO2 (R00621, EC 1.2.4.2). Catalysed by 2-oxoglutarate dehydrogenase E1 component: KPNIH29_08035. Then: 3-Carboxy-1-hydroxypropyl-ThPP + Enzyme N6-(lipoyl)lysine <=> [Dihydrolipoyllysine-residue succinyltransferase] S-succinyldihydrolipoyllysine + Thiamin diphosphate (R03316, EC 1.2.4.2). Catalysed by 2-oxoglutarate dehydrogenase E1 component: KPNIH29_08035. Alternatively: 2-Oxoglutarate + Enzyme N6-(lipoyl)lysine <=> [Dihydrolipoyllysine-residue succinyltransferase] S-succinyldihydrolipoyllysine + CO2 (R01700, EC 1.2.4.2). Catalysed by 2-oxoglutarate dehydrogenase E1 component: KPNIH29_08035.
Step 5: [Dihydrolipoyllysine-residue succinyltransferase] S-succinyldihydrolipoyllysine => Succinyl-CoA + Enzyme N6-(dihydrolipoyl)lysine. Succinyl-CoA + Enzyme N6-(dihydrolipoyl)lysine <=> CoA + [Dihydrolipoyllysine-residue succinyltransferase] S-succinyldihydrolipoyllysine (R02570, EC 2.3.1.61). Catalysed by 2-oxoglutarate dehydrogenase E2 component (dihydrolipoamide succinyltransferase): KPNIH29_08040.
Step 6: Enzyme N6-(dihydrolipoyl)lysine <=> Enzyme N6-(lipoyl)lysine. Enzyme N6-(dihydrolipoyl)lysine + NAD+ <=> Enzyme N6-(lipoyl)lysine + NADH + H+ (R07618, EC 1.8.1.4). Catalysed by dihydrolipoyl dehydrogenase: KPNIH29_04440.
Step 7: Succinyl-CoA <=> Succinate. ATP + Succinate + CoA <=> ADP + Orthophosphate + Succinyl-CoA (R00405, EC 6.2.1.5). Catalysed by succinyl-CoA synthetase alpha subunit: KPNIH29_08050; succinyl-CoA synthetase beta subunit: sucC (KPNIH29_08045).
Step 8: Succinate <=> Fumarate. Quinone + Succinate <=> Hydroquinone + Fumarate (R02164, EC 1.3.5.1). Catalysed by succinate dehydrogenase flavoprotein subunit: sdhA (KPNIH29_08025); succinate dehydrogenase iron-sulfur subunit: sdhB (KPNIH29_08030); succinate dehydrogenase cytochrome b subunit: sdhC (KPNIH29_08015); succinate dehydrogenase membrane anchor subunit: sdhD (KPNIH29_08020); succinate dehydrogenase flavoprotein subunit: KPNIH29_02150; succinate dehydrogenase iron-sulfur subunit: KPNIH29_02145; succinate dehydrogenase subunit C: KPNIH29_02140; succinate dehydrogenase subunit D: KPNIH29_02135.
Step 9: Fumarate <=> (S)-Malate. (S)-Malate <=> Fumarate + H2O (R01082, EC 4.2.1.2). Catalysed by fumarate hydratase D: KPNIH29_15575; fumarate hydratase, class I: KPNIH29_12020, KPNIH29_12440; fumarate hydratase, class II: fumC (KPNIH29_12025).
Step 10: (S)-Malate <=> Oxaloacetate. (S)-Malate + NAD+ <=> Oxaloacetate + NADH + H+ (R00342, EC 1.1.1.37). Catalysed by malate dehydrogenase: KPNIH29_23725. Alternatively: (S)-Malate + Quinone <=> Oxaloacetate + Hydroquinone (R00361, EC 1.1.5.4). Catalysed by malate dehydrogenase (quinone): KPNIH29_12485, KPNIH29_18430.

De novo purine biosynthesis, PRPP + glutamine => IMP (module M00048, complete in this genome):
Step 1: 5-Phospho-alpha-D-ribose 1-diphosphate + L-Glutamine <=> 5-Phosphoribosylamine. 5-Phosphoribosylamine + Diphosphate + L-Glutamate <=> L-Glutamine + 5-Phospho-alpha-D-ribose 1-diphosphate + H2O (R01072, EC 2.4.2.14). Catalysed by amidophosphoribosyltransferase: KPNIH29_18825.
Step 2: 5-Phosphoribosylamine <=> 5'-Phosphoribosylglycinamide. ATP + 5-Phosphoribosylamine + Glycine <=> ADP + Orthophosphate + 5'-Phosphoribosylglycinamide (R04144, EC 6.3.4.13). Catalysed by phosphoribosylamine---glycine ligase: KPNIH29_01215.
Step 3: 5'-Phosphoribosylglycinamide <=> 5'-Phosphoribosyl-N-formylglycinamide. 10-Formyltetrahydrofolate + 5'-Phosphoribosylglycinamide <=> Tetrahydrofolate + 5'-Phosphoribosyl-N-formylglycinamide (R04325, EC 2.1.2.2). Catalysed by phosphoribosylglycinamide formyltransferase 1: purN (KPNIH29_19495). Alternatively: Formate + ATP + 5'-Phosphoribosylglycinamide <=> ADP + Orthophosphate + 5'-Phosphoribosyl-N-formylglycinamide (R06974, EC 6.3.1.21). Catalysed by phosphoribosylglycinamide formyltransferase 2: KPNIH29_16820.
Step 4: 5'-Phosphoribosyl-N-formylglycinamide <=> 2-(Formamido)-N1-(5'-phosphoribosyl)acetamidine. ATP + 5'-Phosphoribosyl-N-formylglycinamide + L-Glutamine + H2O <=> ADP + Orthophosphate + 2-(Formamido)-N1-(5'-phosphoribosyl)acetamidine + L-Glutamate (R04463, EC 6.3.5.3). Catalysed by phosphoribosylformylglycinamidine synthase: KPNIH29_19780.
Step 5: 2-(Formamido)-N1-(5'-phosphoribosyl)acetamidine <=> Aminoimidazole ribotide. ATP + 2-(Formamido)-N1-(5'-phosphoribosyl)acetamidine <=> ADP + Orthophosphate + Aminoimidazole ribotide (R04208, EC 6.3.3.1). Catalysed by phosphoribosylformylglycinamidine cyclo-ligase: KPNIH29_19490.
